Paracoccus_seperateNitrification_completeMedia (Riemer1818/cattlelyst_models_2021): D-Glutamine and D-glutamate metabolism
Organism: Paracoccus denitrificans
4 reactions and 3 genes.
The model file names no subsystems; reactions are grouped by the subsystem or pathway that their identifiers have in BiGG, VMH, KEGG or MetaCyc, so a group may be only a fragment of its pathway.

1. glutamate racemase, EC 5.1.1.3
   L-Glutamate ⇌ D-Glutamate  (cytosol_0)
   Genes: fig|266.10.peg.2047 or fig|266.10.peg.1352

2. D glutamate hydro lyase cyclizing 5 oxo D proline forming, EC 4.2.1.48
   D-Glutamate ⇌ H2O + 5-Oxo-D-proline  (cytosol_0)
   Genes: fig|266.10.peg.1539

3. UDP-N-acetylmuramoyl-L-alanine:D-glutamate ligase(ADP-forming), EC 6.3.2.9
   D-Glutamate + ATP + UDP-N-acetylmuramoyl-L-alanine → UDP-N-acetylmuramoyl-L-alanyl-D-glutamate + Phosphate + ADP + H+  (cytosol_0)
   Genes: unknown gene

4. UDP-N-acetylmuramate:L-alanine ligase (ADP-forming), EC 6.3.2.8
   L-Alanine + ATP + UDP-MurNAc → Phosphate + ADP + H+ + UDP-N-acetylmuramoyl-L-alanine  (cytosol_0)
   Genes: unknown gene

Genes: fig|266.10.peg.1539, fig|266.10.peg.2047, fig|266.10.peg.1352